AAA278I18 (joshamilton/Hamilton_acI_2017): Folate biosynthesis
Organism: an organism or community that the file does not name
11 reactions and 6 genes.
The model file names no subsystems; reactions are grouped by the subsystem or pathway that their identifiers have in BiGG, VMH, KEGG or MetaCyc, so a group may be only a fragment of its pathway.

1. GTP 7,8-8,9-dihydrolase (rxn00302_c), EC 3.5.4.16
   GTP => Formamidopyrimidine nucleoside triphosphate  (cytosol)
   Genes: AAA278I18_CDS_1527

2. Formamidopyrimidine nucleoside triphosphate 7,8-8,9-dihydrolase (rxn03419_c), EC 3.5.4.16
   Formamidopyrimidine nucleoside triphosphate <=> Formate + 2,5-Diaminopyrimidine nucleoside triphosphate  (cytosol)
   Genes: AAA278I18_CDS_1527

3. GTP 7,8-8,9-dihydrolase (rxn03421_c), EC 3.5.4.16
   2,5-Diaminopyrimidine nucleoside triphosphate <=> 2,5-Diamino-6-(5'-triphosphoryl-3',4'-trihydroxy-2'-oxopentyl)- amino-4-oxopyrimidine  (cytosol)
   Genes: AAA278I18_CDS_1527

4. 2-Amino-4-hydroxy-6-(erythro-1,2,3-trihydroxypropyl) (rxn03174_c), EC 3.5.4.16
   2,5-Diamino-6-(5'-triphosphoryl-3',4'-trihydroxy-2'-oxopentyl)- amino-4-oxopyrimidine => 7,8-Dihydroneopterin 3'-triphosphate  (cytosol)
   Genes: AAA278I18_CDS_1527

5. Tetrahydrofolate:L-glutamate gamma-ligase (ADP-forming) (rxn00689_c), EC 6.3.2.17
   L-Glutamate + Tetrahydrofolate => THF-L-glutamate  (cytosol)
   Genes: AAA278I18_CDS_1782 and AAA278I18_CDS_1782

6. 2-Amino-4-hydroxy-6-(D-erythro-1,2,3-trihydroxypropyl)-7,8- (rxn02504_c), EC 4.1.2.25
   Dihydroneopterin <=> Glycolaldehyde + 6-hydroxymethyl dihydropterin  (cytosol)
   Genes: AAA278I18_CDS_1529

7. 2-Amino-4-hydroxy-6-hydroxymethyl-7,8-dihydropteridine:4- (rxn02200_c), EC 2.5.1.15
   ABEE + 6-hydroxymethyl dihydropterin <=> Dihydropteroate  (cytosol)
   Genes: AAA278I18_CDS_1528

8. 7,8-dihydropteroate:L-glutamate ligase (ADP-forming) (rxn01603_c), EC 6.3.2.12, 6.3.2.17
   L-Glutamate + Dihydropteroate => Dihydrofolate  (cytosol)
   Genes: AAA278I18_CDS_1782 and AAA278I18_CDS_1782

9. ATP:2-amino-4-hydroxy-6-hydroxymethyl-7,8-dihydropteridine (rxn02503_c), EC 2.7.6.3
   6-hydroxymethyl dihydropterin <=> 2-Amino-4-hydroxy-6-hydroxymethyl-7-8-dihydropteridinediphosphate  (cytosol)
   Genes: AAA278I18_CDS_1530

10. 2-Amino-4-hydroxy-6-hydroxymethyl-7,8-dihydropteridine- (rxn02201_c), EC 2.5.1.15
   ABEE + 2-Amino-4-hydroxy-6-hydroxymethyl-7-8-dihydropteridinediphosphate => Dihydropteroate  (cytosol)
   Genes: AAA278I18_CDS_1528

11. chorismate:L-glutamine aminotransferase (rxn01257_c), EC 2.6.1.85
   Chorismate <=> ADC  (cytosol)
   Genes: AAA278I18_CDS_1400 or AAA278I18_CDS_1400

Genes: AAA278I18_CDS_1527, AAA278I18_CDS_1782, AAA278I18_CDS_1528, AAA278I18_CDS_1529, AAA278I18_CDS_1530, AAA278I18_CDS_1400